# Biosynthesis of various plant secondary metabolites - Picosynechococcus sp. PCC 7003
KEGG pathway syl00999
Organism: Picosynechococcus sp. PCC 7003 (Prokaryotes > Bacteria > Cyanobacteriota > Picosynechococcus)
Derived from the reference map by orthology, which does not show that the pathway is active here.
Class: Metabolism > Biosynthesis of other secondary metabolites

Reactions:
* L-Methionine => S-Adenosyl-L-methionine. Orthophosphate + Diphosphate + S-Adenosyl-L-methionine <=> ATP + L-Methionine + H2O (R00177, EC 2.5.1.6). Catalysed by S-adenosylmethionine synthetase: AWQ21_07615.
* cis-beta-D-Glucosyl-2-hydroxycinnamate => cis-2-Hydroxycinnamate. cis-beta-D-Glucosyl-2-hydroxycinnamate + H2O <=> cis-2-Hydroxycinnamate + D-Glucose (R04998, EC 3.2.1.21). Catalysed by beta-glucosidase: AWQ21_00370.
